One subsystem of Model Exported from COBRA Toolbox (emilpaulitz/PCM), a genome-scale metabolic model of an organism or community that the file does not name: 5 reactions and 4 genes.

reaction | equation | compartment | EC | gene rule | PMID
IMP_L-Aspartate ligase | Aspartate + Inosine 5-Monophosphate + Guanosine triphosphate + 2.22742 prot_G00768 → Orthophosphate + 2 H+, proton + adenylo-succinate + Guanosine diphosphate | chloroplast | 6.3.4.4 | ATAre_6_3G52570 | -
N6-(1,2-dicarboxyethyl)AMP AMP-lyase (fumarate-forming) | adenylo-succinate + 1.83415 prot_G00073 → Adenosine 5-monophosphate + Fumarate | chloroplast | 4.3.2.2 | ATAre_6_1G41180 | -
ATP:AMP phosphotransferase | Adenosine 5-monophosphate + Adenosine 5-triphosphate + 0.0172159 prot_G01547 → 2 Adenosine 5-diphosphate | chloroplast | 2.7.4.3 | ATAre_6_5G35360 | -
ATP:AMP phosphotransferase (reversible) | 2 Adenosine 5-diphosphate + 0.0172159 prot_G01547 → Adenosine 5-monophosphate + Adenosine 5-triphosphate | chloroplast | 2.7.4.3 | ATAre_6_5G35360 | -
N6-(1,2-dicarboxyethyl)AMP AMP-lyase (fumarate-forming) | adenylo-succinate + 1.85504 prot_G01075 → Adenosine 5-monophosphate + Fumarate | chloroplast | 4.3.2.2 | ATAre_6_4G25870 | -

Genes: ATAre_6_3G52570, ATAre_6_5G35360, ATAre_6_1G41180, ATAre_6_4G25870

Subsystem: MetaCyc:adenosine ribonucleotides de novo biosynthesis